Helicobacter pylori J99 SEED model (ModelSEED/ProjectNotebooks): Sialic Acid Metabolism
Organism: Helicobacter pylori J99
3 reactions and 3 genes.

1. Acetyl-CoA:D-glucosamine-1-phosphate N-acetyltransferase, EC 2.3.1.157
   Acetyl-CoA + D-Glucosamine1-phosphate -> CoA + H+ + N-Acetyl-D-glucosamine1-phosphate  (cytosol)
   Genes: peg.620

2. UTP:N-acetyl-alpha-D-glucosamine-1-phosphate uridylyltransferase, EC 2.7.7.23
   UTP + N-Acetyl-D-glucosamine1-phosphate <-> PPi + UDP-N-acetylglucosamine  (cytosol)
   Genes: peg.620

3. D-Glucosamine 1-phosphate 1,6-phosphomutase, EC 5.4.2.10
   D-Glucosamine1-phosphate <-> D-Glucosamine phosphate  (cytosol)
   Genes: (peg.1192) or (peg.70)

Genes: peg.620, peg.1192, peg.70